Pathway: Selenocompound metabolism - Cellulomonas sp. C5510
KEGG pathway celc00450
Organism: Cellulomonas sp. C5510 (Prokaryotes > Bacteria > Actinomycetota > Cellulomonas)
Projected from a reference pathway through KEGG orthologs, so not all of it need apply to this organism.
Class: Metabolism > Metabolism of other amino acids

## Reactions
- L-Selenocysteine => L-Alanine + Hydrogen selenide. L-Selenocysteine + Reduced acceptor <=> Hydrogen selenide + L-Alanine + Acceptor (R03599, EC 4.4.1.16). Catalysed by cysteine desulfurase / selenocysteine lyase: K5O09_10955.
- L-Selenocysteine => L-Selenocystathionine. O-Phosphorylhomoserine + L-Selenocysteine <=> L-Selenocystathionine + Orthophosphate (R04944, EC 2.5.1.48). Catalysed by cystathionine gamma-synthase: K5O09_04110, K5O09_05645.
- L-Selenocystathionine => Selenohomocysteine. L-Selenocystathionine + H2O <=> Selenohomocysteine + Ammonia + Pyruvate (R04941, EC 4.4.1.13). Catalysed by cysteine-S-conjugate beta-lyase: K5O09_14305.
- Selenohomocysteine => L-Selenomethionine. Selenohomocysteine + 5-Methyltetrahydropteroyltri-L-glutamate <=> L-Selenomethionine + Tetrahydropteroyltri-L-glutamate (R09365, EC 2.1.1.14). Catalysed by 5-methyltetrahydropteroyltriglutamate--homocysteine methyltransferase: metE (K5O09_00365).
- L-Selenomethionine => Selenomethionyl-tRNA(Met). ATP + L-Selenomethionine + tRNA(Met) <=> AMP + Diphosphate + Selenomethionyl-tRNA(Met) (R04773, EC 6.1.1.10). Catalysed by methionyl-tRNA synthetase: metG (K5O09_03680).
- L-Selenocysteine => L-Selenocystathionine. O-Succinyl-L-homoserine + L-Selenocysteine <=> L-Selenocystathionine + Succinate (R04946, EC 2.5.1.48). Catalysed by cystathionine gamma-synthase: K5O09_04110, K5O09_05645.
- Selenite => Hydrogen selenide. Hydrogen selenide + 3 NADP+ + 3 H2O <=> Selenite + 3 NADPH + 5 H+ (R03596, EC 1.8.1.9). Catalysed by thioredoxin reductase (NADPH): trxB (K5O09_01495), trxB (K5O09_18365).
- Methylselenic acid => Methaneselenol. 2 NADPH + 2 H+ + Methylselenic acid <=> 2 NADP+ + 2 H2O + Methaneselenol (R09372, EC 1.8.1.9). Catalysed by thioredoxin reductase (NADPH): trxB.
